Methane metabolism in Methylomonas denitrificans
Subsystem of KBase model GCF_000785705.2, a genome-scale metabolic model of Methylomonas denitrificans. It holds 6 reactions and 10 genes.
The model file names no subsystems; reactions are grouped by the subsystem or pathway that their identifiers have in BiGG, VMH, KEGG or MetaCyc, so a group may be only a fragment of its pathway.

1. D-Fructose-1,6-bisphosphate 1-phosphohydrolase (rxn00549_c0), EC 3.1.3.11
   H2O + D-fructose-1,6-bisphosphate -> Phosphate + D-fructose-6-phosphate  (cytosol)
   Genes: JT25_RS22350
   KEGG R00762

2. D-arabino-hex-3-ulose-6-phosphate isomerase (rxn03644_c0), EC 5.3.1.27
   D-arabino-6-Phospho-hex-3-ulose <-> D-fructose-6-phosphate  (cytosol)
   Genes: JT25_RS12680
   KEGG R05339

3. D-fructose-1,6-bisphosphate D-glyceraldehyde-3-phosphate-lyase (glycerone-phosphate-forming) (rxn00786_c0), EC 4.1.2.13
   D-fructose-1,6-bisphosphate <-> Glycerone-phosphate + Glyceraldehyde3-phosphate  (cytosol)
   Genes: JT25_RS12700 and JT25_RS04690
   KEGG R01068

4. 5,10-Methylenetetrahydromethanopterin:coenzyme-F420 oxidoreductase (rxn03079_c0), EC 1.12.98.2, 1.5.98.1, 1.5.99.9
   H+ + Coenzyme F420 + 5,10-Methylenetetrahydromethanopterin <-> Reduced coenzyme F420 + 5,10-Methenyltetrahydromethanopterin  (cytosol)
   Genes: JT25_RS03485 and JT25_RS03490 and JT25_RS18050 and JT25_RS22620
   KEGG R04456

5. 5,10-Methenyltetrahydromethanopterin 10-hydrolase (decyclizing) (rxn02480_c0), EC 3.5.4.27
   H2O + 5,10-Methenyltetrahydromethanopterin <-> H+ + 5-Formyl-H4MPT  (cytosol)
   Genes: JT25_RS19335
   KEGG R03464

6. Formylmethanofuran:5,6,7,8-tetrahydromethanopterin 5-formyltransferase (rxn02431_c0), EC 2.3.1.101
   Methanofuran + 5-Formyl-H4MPT -> H+ + Formylmethanofuran + H4MPT  (cytosol)
   Genes: JT25_RS13495
   KEGG R03390